One subsystem of Path2Models BMID000000141500, a genome-scale metabolic model of Enterobacter cloacae (strain SCF1): 2 reactions and 2 genes.
The model assigns no subsystems; reactions are grouped by the KEGG pathway of their KEGG reaction, so a group may be only a fragment of its pathway. Arrows are two-way because the pipeline did not curate directions.

1. 1-hydroxymethylnaphthalene:NAD+ oxidoreductase, EC 1.1.1.1
   H(+) + NADH(2-) + 1-naphthaldehyde <-> (1-naphthyl)methanol + NAD(+)  (intracellular)
   Genes: Entcl_2072 or Entcl_2245

2. (2-naphthyl)methanol:NAD+ oxidoreductase, EC 1.1.1.1, 1.1.1.90
   H(+) + NADH(2-) + 2-naphthaldehyde <-> (2-naphthyl)methanol + NAD(+)  (intracellular)
   Genes: Entcl_2072 or Entcl_2245

Genes: Entcl_2072, Entcl_2245

Subsystem: Naphthalene degradation